One subsystem of Gut microbiome atlas model msp_0947, a genome-scale metabolic model of [Clostridium] sp. 26 22 (metagenomic species pangenome msp_0947): 17 reactions.
The model file names no subsystems; reactions are grouped by the subsystem or pathway that their identifiers have in BiGG, VMH, KEGG or MetaCyc, so a group may be only a fragment of its pathway.

reaction | equation | compartment | EC | gene rule | PMID
L-Tyrosine:tRNA(Tyr) ligase (AMP-forming) | ATP + H+ + L-Tyrosine + tRNA(Tyr) => PPi + AMP + L-Tyrosyl-tRNA(Tyr) | cytosol | 6.1.1.1 | - | -
L-Alanine:tRNA(Ala) ligase (AMP-forming) | ATP + L-Alanine + H+ + tRNA(Ala) => PPi + AMP + L-Alanyl-tRNA | cytosol | 6.1.1.7 | - | -
L-Arginine:tRNA(Arg) ligase (AMP-forming) | ATP + L-Arginine + H+ + tRNA(Arg) => PPi + AMP + L-Arginyl-tRNA | cytosol | 6.1.1.19 | - | -
L-Cysteine:tRNA(Cys) ligase (AMP-forming) | ATP + H+ + L-Cysteine + tRNA(Cys) => PPi + AMP + L-Cysteinyl-tRNA(Cys) | cytosol | 6.1.1.16 | - | -
L-Glutamine:tRNA(Gln) ligase (AMP-forming) | ATP + L-Glutamine + H+ + tRNA(Gln) => PPi + AMP + Gln-tRNA(Gln) | cytosol | 6.1.1.18 | - | -
Glycine:tRNA(Gly) ligase (AMP-forming) | ATP + Glycine + H+ + tRNA(Gly) => PPi + AMP + Glycyl-tRNA(Gly) | cytosol | 6.1.1.14 | - | -
L-Histidine:tRNA(His) ligase (AMP-forming) | ATP + H+ + L-Histidine + tRNA(His) => PPi + AMP + L-Histidyl-tRNA(His) | cytosol | 6.1.1.21 | - | -
L-Isoleucine:tRNA(Ile) ligase (AMP-forming) | ATP + H+ + L-Isoleucine + tRNA(Ile) => PPi + AMP + L-Isoleucyl-tRNA(Ile) | cytosol | 6.1.1.5 | - | -
L-Leucine:tRNA(Leu) ligase (AMP-forming) | ATP + H+ + L-Leucine + tRNA(Leu) => PPi + AMP + L-Leucyl-tRNA | cytosol | 6.1.1.4 | - | -
L-Methionine:tRNAMet ligase (AMP-forming) | ATP + L-Methionine + H+ + tRNA(Met) => PPi + AMP + L-Methionyl-tRNA | cytosol | 6.1.1.10 | - | -
L-Phenylalanine:tRNA(Ala) ligase (AMP-forming) | ATP + L-Phenylalanine + H+ + tRNA(Phe) => PPi + AMP + L-Phenylalanyl-tRNA(Phe) | cytosol | 6.1.1.20 | - | -
L-Proline:tRNA(Pro) ligase (AMP-forming) | ATP + H+ + L-Proline + tRNA(Pro) => PPi + AMP + L-Prolyl-tRNA(Pro) | cytosol | 6.1.1.15 | - | -
L-Serine:tRNA(Ser) ligase (AMP-forming) | ATP + L-Serine + tRNA(Ser) => PPi + AMP + L-Seryl-tRNA(Ser) | cytosol | 6.1.1.11 | - | -
L-Threonine:tRNA(Thr) ligase (AMP-forming) | ATP + L-Threonine + tRNA(Thr) => PPi + AMP + L-Threonyl-tRNA(Thr) | cytosol | 6.1.1.3 | - | -
L-Tryptophan -tRNA(Trp) ligase (AMP-forming) | ATP + L-Tryptophan + H+ + tRNA(Trp) => PPi + AMP + L-Tryptophanyl-tRNA(Trp) | cytosol | 6.1.1.2 | - | -
L-Valine:tRNAVal ligase (AMP-forming) | ATP + H+ + L-Valine + tRNA(Val) => PPi + AMP + L-Valyl-tRNA(Val) | cytosol | 6.1.1.9 | - | -
L-Aspartate:tRNA(Asp) ligase (AMP-forming) | ATP + L-Aspartate + H+ + tRNA(Asp) => PPi + AMP + L-Aspartyl-tRNA(Asp) | cytosol | 6.1.1.12, 6.1.1.23 | - | -

Subsystem: Aminoacyl-tRNA biosynthesis